Glycerophospholipid metabolism in Clostridium indolis DSM 755
Subsystem of AGORA 1.03 Clostridium indolis DSM 755, a genome-scale metabolic model of Clostridium indolis DSM 755. It holds 144 reactions and 30 genes.

reaction | equation | compartment | EC | gene rule | PMID
AIHPDCOATA: 14-methyl-hexa-decanoyl-ACP[acyl-carrier-protein] transferase | 14-methyl-hexa-decanoyl-ACP + CoA <-> acyl carrier protein + fa12coa,Anteiso-C17:0 CoA Anteisoheptadecanoyl-CoA | cytosol | - | g.209340.CDS.1058 | -
2MBCOATA: 2-methylbutanoyl-CoA[acyl-carrier-protein] transferase | 2-methylbutanoyl-CoA(4-) + acyl carrier protein <-> 2-methylbutanoyl-ACP,2-methylbutyryl-ACP + CoA | cytosol | - | g.209340.CDS.1058 | -
AIPDCOATA: 12-methyl-tetra-decanoyl-ACP[acyl-carrier-protein] transferase | 12-methyl-tetra-decanoyl-ACP + CoA <-> acyl carrier protein + fa4coa,Anteiso-C15:0 CoA Anteisopentadecanoyl-CoA | cytosol | - | g.209340.CDS.1058 | -
IBCOATA: 2-methylpropionyl-CoA[acyl-carrier-protein] transferase | acyl carrier protein + isobutyryl-CoA(4-) <-> 2-methylpropionyl-ACP,isobutyryl-ACP + CoA | cytosol | - | g.209340.CDS.1058 | -
IHDCOATA: 14-methyl-pentadecanoyl-ACP[acyl-carrier-protein] transferase | 14-methyl-pentadecanoyl-ACP + CoA <-> acyl carrier protein + fa6coa,Iso-C16:0 CoA Isohexadecanoyl-CoA | cytosol | - | g.209340.CDS.1058 | -
IHPDCOATA: 15-methyl-hexa-decanoyl-ACP[acyl-carrier-protein] transferase | 15-methyl-hexa-decanoyl-ACP + CoA <-> acyl carrier protein + fa11coa, Iso-C17:0 CoA Isoheptadecanoyl-CoA | cytosol | - | g.209340.CDS.1058 | -
IPDCOATA: 13-methyl-tetra-decanoyl-ACP[acyl-carrier-protein] transferase | 13-methyl-tetra-decanoyl-ACP + CoA <-> acyl carrier protein + fa3coa,Iso-C15:0 CoA Isopentadecanoyl-CoA | cytosol | - | g.209340.CDS.1058 | -
ITDCOATA: 12-methyl-tridecanoyl-ACP[acyl-carrier-protein] transferase | 12-methyl-tridecanoyl-ACP + CoA <-> acyl carrier protein + fa1coa,Iso-C14:0 CoA Isotetradecanoyl-CoA | cytosol | - | g.209340.CDS.1058 | -
IVCOATA: 3-methylbutanoyl-CoA[acyl-carrier-protein] transferase | acyl carrier protein + Isovaleryl-CoA <-> 3-methylbutanoyl-ACP,isovaleryl-ACP + CoA | cytosol | - | g.209340.CDS.1058 | -
PMTCOATA: hexadecanoyl-ACP[acyl-carrier-protein] transferase | CoA + Palmitoyl-ACP (n-C16:0ACP) <-> acyl carrier protein + Palmitoyl-CoA (n-C16:0CoA) | cytosol | - | g.209340.CDS.1058 | -
STCOATA: stearyl-ACP[acyl-carrier-protein] transferase | CoA + Octadecanoyl-ACP (n-C18:0ACP) <-> acyl carrier protein + Stearoyl-CoA (n-C18:0CoA) | cytosol | - | g.209340.CDS.1058 | -
TDCOATA: tetradecanoyl-ACP[acyl-carrier-protein] transferase | CoA + Myristoyl-ACP (n-C14:0ACP) <-> acyl carrier protein + Tetradecanoyl-CoA (n-C14:0CoA) | cytosol | - | g.209340.CDS.1058 | -
ACOAAGPAT140: myristoyl-1-acylglycerol-3-phosphate O-acyltransferase | 1-tetradecanoyl-sn-glycerol 3-phosphate + Tetradecanoyl-CoA (n-C14:0CoA) -> CoA + 1,2-ditetradecanoyl-sn-glycerol 3-phosphate | cytosol | - | g.209340.CDS.1881 or g.209340.CDS.1040 | -
DASYN140: CDP-diacylglycerol synthetase (n-C14:0) | CTP + H+ + 1,2-ditetradecanoyl-sn-glycerol 3-phosphate -> CDP-1,2-ditetradecanoylglycerol + Diphosphate | cytosol | 2.7.7.41 | g.209340.CDS.5219 | -
PGSA140: Phosphatidylglycerol synthase (n-C14:0) | CDP-1,2-ditetradecanoylglycerol + Glycerol 3-phosphate -> CMP + H+ + Phosphatidylglycerophosphate (ditetradecanoyl, n-C14:0) | cytosol | - | g.209340.CDS.5917 | -
ACOAAGPAT180: stearoyl-1-acylglycerol-3-phosphate O-acyltransferase | 1-octadecanoyl-sn-glycerol 3-phosphate + Stearoyl-CoA (n-C18:0CoA) -> CoA + 1,2-dioctadecanoyl-sn-glycerol 3-phosphate | cytosol | - | g.209340.CDS.1040 or g.209340.CDS.1881 | -
DASYN180: CDP-diacylglycerol synthetase (n-C18:0) | CTP + H+ + 1,2-dioctadecanoyl-sn-glycerol 3-phosphate -> CDP-1,2-dioctadecanoylglycerol + Diphosphate | cytosol | 2.7.7.41 | g.209340.CDS.5219 | -
PGSA180: Phosphatidylglycerol synthase (n-C18:0) | CDP-1,2-dioctadecanoylglycerol + Glycerol 3-phosphate -> CMP + H+ + Phosphatidylglycerophosphate (dioctadecanoyl, n-C18:0) | cytosol | 2.7.8.5 | g.209340.CDS.5917 | -
PGPP180: phosphatidylglycerol phosphate phosphatase (n-C18:0) | H2O + Phosphatidylglycerophosphate (dioctadecanoyl, n-C18:0) -> Phosphatidylglycerol (dioctadecanoyl, n-C18:0) + phosphate | cytosol | 3.1.3.27 | unknown gene | -
CLPNS180: stearoyl-cardiolipin synthase | 2 Phosphatidylglycerol (dioctadecanoyl, n-C18:0) <-> cardiolipin (tetraoctadecanoyl, n-C18:0) + Glycerol | cytosol | - | g.209340.CDS.1852 or g.209340.CDS.5687 | -
CLPNS140: myristoyl-cardiolipin synthase | 2 Phosphatidylglycerol (ditetradecanoyl, n-C14:0) <-> cardiolipin (tetratetradecanoyl, n-C14:0) + Glycerol | cytosol | - | g.209340.CDS.1852 or g.209340.CDS.5687 | -
CLPNS160: palmitoyl-cardiolipin synthase | 2 Phosphatidylglycerol (dihexadecanoyl, n-C16:0) <-> cardiolipin (tetrahexadecanoyl, n-C16:0) + Glycerol | cytosol | - | g.209340.CDS.5687 or g.209340.CDS.1852 | -
CLPNSAI15: anteisopentadecanoyl-cardiolipin synthase | 2 Phosphatidylglycerol (12-methyl-tetradecanoyl, anteiso-C15) <-> cardiolipin (12-methyl-tetradecanoyl, anteiso-C15) + Glycerol | cytosol | - | g.209340.CDS.5687 or g.209340.CDS.1852 | -
CLPNSAI17: anteisoheptadecanoyl-cardiolipin synthase | 2 Phosphatidylglycerol (14-methyl-hexadecanoyl, anteiso-C17) <-> cardiolipin (14-methyl-hexadecanoyl, anteiso-C17) + Glycerol | cytosol | - | g.209340.CDS.1852 or g.209340.CDS.5687 | -
CLPNSI14: isotetradecanoyl-cardiolipin synthase | 2 Phosphatidylglycerol (12-methyltridecanoyl, iso-C14) <-> cardiolipin (12-methyl-tridecanoyl, iso-C14) + Glycerol | cytosol | - | g.209340.CDS.1852 or g.209340.CDS.5687 | -
CLPNSI15: isopentadecanoyl-cardiolipin synthase | 2 Phosphatidylglycerol (13-methyltetradecanoyl, iso-C15) <-> cardiolipin (13-methyl-tetradecanoyl, iso-C15) + Glycerol | cytosol | - | g.209340.CDS.1852 or g.209340.CDS.5687 | -
CLPNSI16: isohexadecanoyl-cardiolipin synthase | 2 Phosphatidylglycerol (14-methylpentadecanoyl, iso-C16) <-> cardiolipin (14-methyl-pentadecanoyl, iso-C16) + Glycerol | cytosol | - | g.209340.CDS.1852 or g.209340.CDS.5687 | -
CLPNSI17: isoheptadecanoyl-cardiolipin synthase | 2 Phosphatidylglycerol (15-methyl-hexadecanoyl, iso-C17) <-> cardiolipin (15-methyl-hexadecanoyl, iso-C17) + Glycerol | cytosol | - | g.209340.CDS.1852 or g.209340.CDS.5687 | -
GLYCDx: Glycerol dehydrogenase | Glycerol + NAD+ -> glycerone + H+ + NADH | cytosol | 1.1.1.6 | g.209340.CDS.4336 or g.209340.CDS.4336 | -
DHAK: dihydroxyacetone kinase | ATP + glycerone -> ADP + Dihydroxyacetone phosphate + H+ | cytosol | 2.7.1.29 | (g.209340.CDS.4607 or g.209340.CDS.5661) or (g.209340.CDS.4550 or g.209340.CDS.5690) or (g.209340.CDS.2335 or g.209340.CDS.115) | -
ALKP: Alkaline Phosphatase | Dihydroxyacetone phosphate + H2O -> glycerone + phosphate | cytosol | 3.1.3, 3.1.3.1, 3.1.3.2 | g.209340.CDS.4136 | -
G3PD1: Glycerol-3-Phosphate Dehydrogenase (NAD) | Glycerol 3-phosphate + NAD+ <-> Dihydroxyacetone phosphate + H+ + NADH | cytosol | 1.1.1.8, 1.1.1.94 | g.209340.CDS.4333 or g.209340.CDS.4333 | -
G3PD2: glycerol-3-phosphate dehydrogenase (NADP) | Glycerol 3-phosphate + NADP+ <-> Dihydroxyacetone phosphate + H+ + NADPH | cytosol | 1.1.1.94 | g.209340.CDS.4333 or g.209340.CDS.4333 | -
GLYK: Glycerol Kinase | ATP + Glycerol -> ADP + Glycerol 3-phosphate + H+ | cytosol | 2.7.1.30 | g.209340.CDS.3011 or g.209340.CDS.4936 or g.209340.CDS.2305 | -
G3PAT120: glycerol-3-phosphate acyltransferase (C12:0) | Dodecanoyl-ACP (n-C12:0ACP) + Glycerol 3-phosphate -> 1-acyl-sn-glycerol 3-phosphate(2-) + acyl carrier protein | cytosol | 2.3.1.15 | g.209340.CDS.4127 and g.209340.CDS.5030 | -
AGPAT120: 1-tetradecanoyl-sn-glycerol 3-phosphate O-acyltransferase (n-C12:0) | 1-acyl-sn-glycerol 3-phosphate(2-) + Dodecanoyl-ACP (n-C12:0ACP) -> acyl carrier protein + 1,2-didodecanoyl-sn-glycerol 3-phosphate | cytosol | 2.3.1.51 | g.209340.CDS.1040 or g.209340.CDS.1881 | -
DASYN120: CDP-diacylglycerol synthetase (n-C12:0) | CTP + H+ + 1,2-didodecanoyl-sn-glycerol 3-phosphate -> CDP-1,2-didodecanoylglycerol + Diphosphate | cytosol | 2.7.7.41 | g.209340.CDS.5219 | -
PGSA120: Phosphatidylglycerol synthase (n-C12:0) | CDP-1,2-didodecanoylglycerol + Glycerol 3-phosphate -> CMP + H+ + Phosphatidylglycerophosphate (didodecanoyl, n-C12:0) | cytosol | 2.7.8.5 | g.209340.CDS.5917 | -
LPLIPAL1A120: Lysophospholipase L1 (2-acylglycerophosphotidate, n-C12:0) | 1-acyl-sn-glycerol 3-phosphate(2-) + H2O -> laurate + Glycerol 3-phosphate + H+ | cytosol | - | g.209340.CDS.2239 | -
G3PAT140: glycerol-3-phosphate acyltransferase (C14:0) | Glycerol 3-phosphate + Myristoyl-ACP (n-C14:0ACP) -> 1-tetradecanoyl-sn-glycerol 3-phosphate + acyl carrier protein | cytosol | 2.3.1.15 | g.209340.CDS.4127 and g.209340.CDS.5030 | -
AGPAT140: 1-tetradecanoyl-sn-glycerol 3-phosphate O-acyltransferase (n-C14:0) | 1-tetradecanoyl-sn-glycerol 3-phosphate + Myristoyl-ACP (n-C14:0ACP) -> acyl carrier protein + 1,2-ditetradecanoyl-sn-glycerol 3-phosphate | cytosol | 2.3.1.51 | g.209340.CDS.1881 or g.209340.CDS.1040 | -
LPLIPAL1A140: Lysophospholipase L1 (2-acylglycerophosphotidate, n-C14:0) | 1-tetradecanoyl-sn-glycerol 3-phosphate + H2O -> Glycerol 3-phosphate + H+ + tetradecanoate (n-C14:0) | cytosol | - | g.209340.CDS.2239 | -
G3PAT141: glycerol-3-phosphate acyltransferase (C14:1) | Glycerol 3-phosphate + cis-tetradec-7-enoyl-[acyl-carrier protein] (n-C14:1) -> 1-tetradec-7-enoyl-sn-glycerol 3-phosphate + acyl carrier protein | cytosol | 2.3.1.15 | g.209340.CDS.5030 and g.209340.CDS.4127 | -
AGPAT141: 1-tetradec-7-enoyl-sn-glycerol 3-phosphate O-acyltransferase (n-C14:1) | 1-tetradec-7-enoyl-sn-glycerol 3-phosphate + cis-tetradec-7-enoyl-[acyl-carrier protein] (n-C14:1) -> acyl carrier protein + 1,2-ditetradec-7-enoyl-sn-glycerol 3-phosphate | cytosol | 2.3.1.51 | g.209340.CDS.1040 or g.209340.CDS.1881 | -
DASYN141: CDP-diacylglycerol synthetase (n-C14:1) | CTP + H+ + 1,2-ditetradec-7-enoyl-sn-glycerol 3-phosphate -> CDP-1,2-ditetradec-7-enoylglycerol + Diphosphate | cytosol | 2.7.7.41 | g.209340.CDS.5219 | -
PGSA141: Phosphatidylglycerol synthase (n-C14:1) | CDP-1,2-ditetradec-7-enoylglycerol + Glycerol 3-phosphate -> CMP + H+ + Phosphatidylglycerophosphate (ditetradec-7-enoyl, n-C14:1) | cytosol | - | g.209340.CDS.5917 | -
LPLIPAL1A141: Lysophospholipase L1 (2-acylglycerophosphotidate, n-C14:1) | 1-tetradec-7-enoyl-sn-glycerol 3-phosphate + H2O -> Glycerol 3-phosphate + H+ + tetradecenoate (n-C14:1) | cytosol | - | g.209340.CDS.2239 | -
G3PAT160: glycerol-3-phosphate acyltransferase (C16:0) | Glycerol 3-phosphate + Palmitoyl-ACP (n-C16:0ACP) -> 1-hexadecanoyl-sn-glycerol 3-phosphate + acyl carrier protein | cytosol | 2.3.1.15 | g.209340.CDS.4127 and g.209340.CDS.5030 | -
ACOAAGPAT160: palmitoyl-1-acylglycerol-3-phosphate O-acyltransferase | 1-hexadecanoyl-sn-glycerol 3-phosphate + Palmitoyl-CoA (n-C16:0CoA) -> CoA + 1,2-dihexadecanoyl-sn-glycerol 3-phosphate | cytosol | - | g.209340.CDS.1040 or g.209340.CDS.1881 | -
DASYN160: CDP-diacylglycerol synthetase (n-C16:0) | CTP + H+ + 1,2-dihexadecanoyl-sn-glycerol 3-phosphate -> CDP-1,2-dihexadecanoylglycerol + Diphosphate | cytosol | 2.7.7.41 | g.209340.CDS.5219 | -
PGSA160: Phosphatidylglycerol synthase (n-C16:0) | CDP-1,2-dihexadecanoylglycerol + Glycerol 3-phosphate -> CMP + H+ + Phosphatidylglycerophosphate (dihexadecanoyl, n-C16:0) | cytosol | 2.7.8.5 | g.209340.CDS.5917 | -
AGPAT160: 1-hexadecanoyl-sn-glycerol 3-phosphate O-acyltransferase (n-C16:0) | 1-hexadecanoyl-sn-glycerol 3-phosphate + Palmitoyl-ACP (n-C16:0ACP) -> acyl carrier protein + 1,2-dihexadecanoyl-sn-glycerol 3-phosphate | cytosol | 2.3.1.51 | g.209340.CDS.1040 or g.209340.CDS.1881 | -
LPLIPAL1A160: Lysophospholipase L1 (2-acylglycerophosphotidate, n-C16:0) | 1-hexadecanoyl-sn-glycerol 3-phosphate + H2O -> Glycerol 3-phosphate + H+ + Hexadecanoate (n-C16:0) | cytosol | - | g.209340.CDS.2239 | -
G3PAT161: glycerol-3-phosphate acyltransferase (C16:1) | Glycerol 3-phosphate + cis-hexadec-9-enoyl-[acyl-carrier protein] (n-C16:1) -> 1-hexadec-9-enoyl-sn-glycerol 3-phosphate + acyl carrier protein | cytosol | 2.3.1.15 | g.209340.CDS.5030 and g.209340.CDS.4127 | -
AGPAT161: 1-hexadec-7-enoyl-sn-glycerol 3-phosphate O-acyltransferase (n-C16:1) | 1-hexadec-9-enoyl-sn-glycerol 3-phosphate + cis-hexadec-9-enoyl-[acyl-carrier protein] (n-C16:1) -> acyl carrier protein + 1,2-dihexadec-9-enoyl-sn-glycerol 3-phosphate | cytosol | 2.3.1.51 | g.209340.CDS.1881 or g.209340.CDS.1040 | -
DASYN161: CDP-diacylglycerol synthetase (n-C16:1) | CTP + H+ + 1,2-dihexadec-9-enoyl-sn-glycerol 3-phosphate -> CDP-1,2-dihexadec-9-enoylglycerol + Diphosphate | cytosol | 2.7.7.41 | g.209340.CDS.5219 | -
PGSA161: Phosphatidylglycerol synthase (n-C16:1) | CDP-1,2-dihexadec-9-enoylglycerol + Glycerol 3-phosphate -> CMP + H+ + Phosphatidylglycerophosphate (dihexadec-9-enoyl, n-C16:1) | cytosol | 2.7.8.5 | g.209340.CDS.5917 | -
LPLIPAL1A161: Lysophospholipase L1 (2-acylglycerophosphotidate, n-C16:1) | 1-hexadec-9-enoyl-sn-glycerol 3-phosphate + H2O -> Glycerol 3-phosphate + H+ + Hexadecenoate (n-C16:1) | cytosol | - | g.209340.CDS.2239 | -
G3PAT180: glycerol-3-phosphate acyltransferase (C18:0) | Glycerol 3-phosphate + Octadecanoyl-ACP (n-C18:0ACP) -> 1-octadecanoyl-sn-glycerol 3-phosphate + acyl carrier protein | cytosol | 2.3.1.15 | g.209340.CDS.4127 and g.209340.CDS.5030 | -
AGPAT180: 1-octadecanoyl-sn-glycerol 3-phosphate O-acyltransferase (n-C18:0) | 1-octadecanoyl-sn-glycerol 3-phosphate + Octadecanoyl-ACP (n-C18:0ACP) -> acyl carrier protein + 1,2-dioctadecanoyl-sn-glycerol 3-phosphate | cytosol | 2.3.1.51 | g.209340.CDS.1040 or g.209340.CDS.1881 | -
PAPA180: Phosphatidate phosphatase (n-C18:0) | H2O + 1,2-dioctadecanoyl-sn-glycerol 3-phosphate -> 1,2-Diacyl-sn-glycerol (dioctadecanoyl, n-C18:0) + phosphate | cytosol | - | unknown gene | -
LPLIPAL1A180: Lysophospholipase L1 (2-acylglycerophosphotidate, n-C18:0) | 1-octadecanoyl-sn-glycerol 3-phosphate + H2O -> Glycerol 3-phosphate + H+ + octadecanoate (n-C18:0) | cytosol | - | g.209340.CDS.2239 | -
G3PAT181: glycerol-3-phosphate acyltransferase (C18:1) | Glycerol 3-phosphate + cis-octadec-11-enoyl-[acyl-carrier protein] (n-C18:1) -> 1-octadec-11-enoyl-sn-glycerol 3-phosphate + acyl carrier protein | cytosol | 2.3.1.15 | g.209340.CDS.5030 and g.209340.CDS.4127 | -
AGPAT181: 1-octadec-7-enoyl-sn-glycerol 3-phosphate O-acyltransferase (n-C18:1) | 1-octadec-11-enoyl-sn-glycerol 3-phosphate + cis-octadec-11-enoyl-[acyl-carrier protein] (n-C18:1) -> acyl carrier protein + 1,2-dioctadec-11-enoyl-sn-glycerol 3-phosphate | cytosol | 2.3.1.51 | g.209340.CDS.1040 or g.209340.CDS.1881 | -
DASYN181: CDP-diacylglycerol synthetase (n-C18:1) | CTP + H+ + 1,2-dioctadec-11-enoyl-sn-glycerol 3-phosphate -> CDP-1,2-dioctadec-11-enoylglycerol + Diphosphate | cytosol | 2.7.7.41 | g.209340.CDS.5219 | -
PGSA181: Phosphatidylglycerol synthase (n-C18:1) | CDP-1,2-dioctadec-11-enoylglycerol + Glycerol 3-phosphate -> CMP + H+ + Phosphatidylglycerophosphate (dioctadec-11-enoyl, n-C18:1) | cytosol | 2.7.8.5 | g.209340.CDS.5917 | -
LPLIPAL1A181: Lysophospholipase L1 (2-acylglycerophosphotidate, n-C18:1) | 1-octadec-11-enoyl-sn-glycerol 3-phosphate + H2O -> Glycerol 3-phosphate + H+ + octadecenoate (n-C18:1) | cytosol | - | g.209340.CDS.2239 | -
G3PATAI15: anteisopentadecanoyl-glycerol-3-phosphate O-acyltransferase | fa4coa,Anteiso-C15:0 CoA Anteisopentadecanoyl-CoA + Glycerol 3-phosphate + H+ -> 1-anteisopentadecanoyl-sn-glycerol 3-phosphate (12-methyl-tetradecanoyl, anteiso-C15) + CoA | cytosol | - | g.209340.CDS.5030 and g.209340.CDS.4127 | -
ACOAAGPATAI15: anteisopentadecanoyl-1-acylglycerol-3-phosphate O-acyltransferase | 1-anteisopentadecanoyl-sn-glycerol 3-phosphate (12-methyl-tetradecanoyl, anteiso-C15) + fa4coa,Anteiso-C15:0 CoA Anteisopentadecanoyl-CoA -> CoA + H+ + 1,2-dianteisopentadecanoyl-sn-glycerol 3-phosphate (12-methyl-tetradecanoyl, anteiso-C15) | cytosol | - | g.209340.CDS.1040 or g.209340.CDS.1881 | -
DASYNAI15: anteisopentadecanoyl-phosphatidate cytidylyltransferase | CTP + H+ + 1,2-dianteisopentadecanoyl-sn-glycerol 3-phosphate (12-methyl-tetradecanoyl, anteiso-C15) -> CDP-1,2-dianteisopentadecanoylglycerol (12-methyl-tetradecanoyl, anteiso-C15) + Diphosphate | cytosol | - | g.209340.CDS.5219 | -
PGSAAI15: anteisopentadecanoyl-CDPdiacylglycerolsn-glycerol-3-phosphate 3-phosphatidyltransferase | CDP-1,2-dianteisopentadecanoylglycerol (12-methyl-tetradecanoyl, anteiso-C15) + Glycerol 3-phosphate -> CMP + H+ + Phosphatidylglycerophosphate (12-methyl-tetradecanoyl, anteiso-C15) | cytosol | - | g.209340.CDS.5917 | -
G3PATAI17: anteisoheptadecanoyl-glycerol-3-phosphate O-acyltransferase | fa12coa,Anteiso-C17:0 CoA Anteisoheptadecanoyl-CoA + Glycerol 3-phosphate -> 1-anteisoheptadecanoyl-sn-glycerol 3-phosphate (14-methyl-hexadecanoyl, anteiso-C17) + CoA | cytosol | - | g.209340.CDS.5030 and g.209340.CDS.4127 | -
ACOAAGPATAI17: anteisoheptadecanoyl-1-acylglycerol-3-phosphate O-acyltransferase | 1-anteisoheptadecanoyl-sn-glycerol 3-phosphate (14-methyl-hexadecanoyl, anteiso-C17) + fa12coa,Anteiso-C17:0 CoA Anteisoheptadecanoyl-CoA -> CoA + 1,2-dianteisoheptadecanoyl-sn-glycerol 3-phosphate (14-methyl-hexadecanoyl, anteiso-C17) | cytosol | - | g.209340.CDS.1881 or g.209340.CDS.1040 | -
DASYNAI17: anteisoheptadecanoyl-phosphatidate cytidylyltransferase | CTP + H+ + 1,2-dianteisoheptadecanoyl-sn-glycerol 3-phosphate (14-methyl-hexadecanoyl, anteiso-C17) -> CDP-1,2-dianteisoheptadecanoylglycerol (14-methyl-hexadecanoyl, anteiso-C17) + Diphosphate | cytosol | - | g.209340.CDS.5219 | -
PGSAAI17: anteisoheptadecanoyl-CDPdiacylglycerolsn-glycerol-3-phosphate 3-phosphatidyltransferase | CDP-1,2-dianteisoheptadecanoylglycerol (14-methyl-hexadecanoyl, anteiso-C17) + Glycerol 3-phosphate -> CMP + H+ + Phosphatidylglycerophosphate (14-methyl-hexadecanoyl, anteiso-C17) | cytosol | - | g.209340.CDS.5917 | -
PGPPAI17: anteisoheptadecanoyl-Phosphatidylglycerophosphate phosphohydrolase | H2O + Phosphatidylglycerophosphate (14-methyl-hexadecanoyl, anteiso-C17) -> Phosphatidylglycerol (14-methyl-hexadecanoyl, anteiso-C17) + phosphate | cytosol | - | unknown gene | -
PSSAAI17: anteisoheptadecanoyl-CDPdiacylglycerol-serine O-phosphatidyltransferase | CDP-1,2-dianteisoheptadecanoylglycerol (14-methyl-hexadecanoyl, anteiso-C17) + L-serine -> CMP + H+ + Phosphatidylserine (14-methyl-hexadecanoyl, anteiso-C17) | cytosol | - | unknown gene | -
PSDAI17: anteisoheptadecanoyl-phosphatidylserine decarboxylase | H+ + Phosphatidylserine (14-methyl-hexadecanoyl, anteiso-C17) -> CO2 + Phosphatidylethanolamine (14-methyl-hexadecanoyl, anteiso-C17) | cytosol | - | unknown gene | -
PAAI17P: anteisoheptadecanoyl-phosphatidic acid phosphatase | H2O + 1,2-dianteisoheptadecanoyl-sn-glycerol 3-phosphate (14-methyl-hexadecanoyl, anteiso-C17) -> 1,2-Dianteisoheptadecanoyl-sn-glycerol + phosphate | cytosol | - | unknown gene | -
AIHDUDPMG: anteisoheptadecanoyl-UDP-glucosyltransferase (monoglucosyl) | 1,2-Dianteisoheptadecanoyl-sn-glycerol + UDPglucose <-> H+ + Monoglucosyl-1,2 dianteisoheptadecanoylglycerol + UDP | cytosol | - | unknown gene | -
AIHDUPDG: anteisoheptadecanoyl-UDP-glucosyltransferase (diglucosyl) | Monoglucosyl-1,2 dianteisoheptadecanoylglycerol + UDPglucose <-> Diglucosyl-1,2 dianteisoheptadecanoylglycerol + H+ + UDP | cytosol | - | unknown gene | -
G3PATI14: isotetradecanoyl-glycerol-3-phosphate O-acyltransferase | Glycerol 3-phosphate + H+ + fa1coa,Iso-C14:0 CoA Isotetradecanoyl-CoA -> 1-isotetradecanoyl-sn-glycerol 3-phosphate (12-methyl-tridecanoyl, iso-C14) + CoA | cytosol | - | g.209340.CDS.5030 and g.209340.CDS.4127 | -
ACOAAGPATI14: isotetradecanoyl-1-acylglycerol-3-phosphate O-acyltransferase | 1-isotetradecanoyl-sn-glycerol 3-phosphate (12-methyl-tridecanoyl, iso-C14) + fa1coa,Iso-C14:0 CoA Isotetradecanoyl-CoA -> CoA + H+ + 1,2-diisotetradecanoyl-sn-glycerol 3-phosphate (12-methyl-tridecanoyl, iso-C14) | cytosol | - | g.209340.CDS.1881 or g.209340.CDS.1040 | -
DASYNI14: isotetradecanoyl-phosphatidate cytidylyltransferase | CTP + H+ + 1,2-diisotetradecanoyl-sn-glycerol 3-phosphate (12-methyl-tridecanoyl, iso-C14) -> CDP-1,2-diisotetradecanoylglycerol (12-methyl-tridecanoyl, iso-C14) + Diphosphate | cytosol | - | g.209340.CDS.5219 | -
PGSAI14: isotetradecanoyl-CDPdiacylglycerolsn-glycerol-3-phosphate 3-phosphatidyltransferase | CDP-1,2-diisotetradecanoylglycerol (12-methyl-tridecanoyl, iso-C14) + Glycerol 3-phosphate -> CMP + H+ + Phosphatidylglycerophosphate (12-methyltridecanoyl, iso-C14) | cytosol | - | g.209340.CDS.5917 | -
G3PATI15: isopentadecanoyl-glycerol-3-phosphate O-acyltransferase | Glycerol 3-phosphate + H+ + fa3coa,Iso-C15:0 CoA Isopentadecanoyl-CoA -> 1-isopentadecanoyl-sn-glycerol 3-phosphate (13-methyl-tetradecanoyl, iso-C15) + CoA | cytosol | - | g.209340.CDS.5030 and g.209340.CDS.4127 | -
ACOAAGPATI15: isopentadecanoyl-1-acylglycerol-3-phosphate O-acyltransferase | 1-isopentadecanoyl-sn-glycerol 3-phosphate (13-methyl-tetradecanoyl, iso-C15) + fa3coa,Iso-C15:0 CoA Isopentadecanoyl-CoA -> CoA + H+ + 1,2-diisopentadecanoyl-sn-glycerol 3-phosphate (13-methyl-tetradecanoyl, iso-C15) | cytosol | - | g.209340.CDS.1881 or g.209340.CDS.1040 | -
DASYNI15: isopentadecanoyl-phosphatidate cytidylyltransferase | CTP + H+ + 1,2-diisopentadecanoyl-sn-glycerol 3-phosphate (13-methyl-tetradecanoyl, iso-C15) -> CDP-1,2-diisopentadecanoylglycerol (13-methyl-tetradecanoyl, iso-C15) + Diphosphate | cytosol | - | g.209340.CDS.5219 | -
PGSAI15: isopentadecanoyl-CDPdiacylglycerolsn-glycerol-3-phosphate 3-phosphatidyltransferase | CDP-1,2-diisopentadecanoylglycerol (13-methyl-tetradecanoyl, iso-C15) + Glycerol 3-phosphate -> CMP + H+ + Phosphatidylglycerophosphate (13-methyltetradecanoyl, iso-C15) | cytosol | - | g.209340.CDS.5917 | -
G3PATI16: isohexadecanoyl-glycerol-3-phosphate O-acyltransferase | Glycerol 3-phosphate + H+ + fa6coa,Iso-C16:0 CoA Isohexadecanoyl-CoA -> 1-isohexadecanoyl-sn-glycerol 3-phosphate (14-methyl-pentadecanoyl, iso-C16) + CoA | cytosol | - | g.209340.CDS.5030 and g.209340.CDS.4127 | -
ACOAAGPATI16: isohexadecanoyl-1-acylglycerol-3-phosphate O-acyltransferase | 1-isohexadecanoyl-sn-glycerol 3-phosphate (14-methyl-pentadecanoyl, iso-C16) + fa6coa,Iso-C16:0 CoA Isohexadecanoyl-CoA -> CoA + H+ + 1,2-diisohexadecanoyl-sn-glycerol 3-phosphate (14-methyl-pentadecanoyl, iso-C16) | cytosol | - | g.209340.CDS.1040 or g.209340.CDS.1881 | -
DASYNI16: isohexadecanoyl-phosphatidate cytidylyltransferase | CTP + H+ + 1,2-diisohexadecanoyl-sn-glycerol 3-phosphate (14-methyl-pentadecanoyl, iso-C16) -> CDP-1,2-diisohexadecanoylglycerol (14-methyl-pentadecanoyl, iso-C16) + Diphosphate | cytosol | - | g.209340.CDS.5219 | -
PGSAI16: isohexadecanoyl-CDPdiacylglycerolsn-glycerol-3-phosphate 3-phosphatidyltransferase | CDP-1,2-diisohexadecanoylglycerol (14-methyl-pentadecanoyl, iso-C16) + Glycerol 3-phosphate -> CMP + H+ + Phosphatidylglycerophosphate (14-methylpentadecanoyl, iso-C16) | cytosol | - | g.209340.CDS.5917 | -
G3PATI17: isoheptadecanoyl-glycerol-3-phosphate O-acyltransferase | Glycerol 3-phosphate + fa11coa, Iso-C17:0 CoA Isoheptadecanoyl-CoA -> 1-isoheptadecanoyl-sn-glycerol 3-phosphate (15-methyl-hexadecanoyl, iso-C17) + CoA | cytosol | - | g.209340.CDS.4127 and g.209340.CDS.5030 | -
ACOAAGPATI17: isoheptadecanoyl-1-acylglycerol-3-phosphate O-acyltransferase | 1-isoheptadecanoyl-sn-glycerol 3-phosphate (15-methyl-hexadecanoyl, iso-C17) + fa11coa, Iso-C17:0 CoA Isoheptadecanoyl-CoA -> CoA + 1,2-diisoheptadecanoyl-sn-glycerol 3-phosphate (15-methyl-hexadecanoyl, iso-C17) | cytosol | - | g.209340.CDS.1881 or g.209340.CDS.1040 | -
DASYNI17: isoheptadecanoyl-phosphatidate cytidylyltransferase | CTP + H+ + 1,2-diisoheptadecanoyl-sn-glycerol 3-phosphate (15-methyl-hexadecanoyl, iso-C17) -> CDP-1,2-diisoheptadecanoylglycerol (15-methyl-hexadecanoyl, iso-C17) + Diphosphate | cytosol | - | g.209340.CDS.5219 | -
PGSAI17: isoheptadecanoyl-CDPdiacylglycerolsn-glycerol-3-phosphate 3-phosphatidyltransferase | CDP-1,2-diisoheptadecanoylglycerol (15-methyl-hexadecanoyl, iso-C17) + Glycerol 3-phosphate -> CMP + H+ + Phosphatidylglycerophosphate (15-methyl-hexadecanoyl, iso-C17) | cytosol | - | g.209340.CDS.5917 | -
PGPPI17: isoheptadecanoyl-Phosphatidylglycerophosphate phosphohydrolase | H2O + Phosphatidylglycerophosphate (15-methyl-hexadecanoyl, iso-C17) -> Phosphatidylglycerol (15-methyl-hexadecanoyl, iso-C17) + phosphate | cytosol | - | unknown gene | -
PSSAI17: isoheptadecanoyl-CDPdiacylglycerol-serine O-phosphatidyltransferase | CDP-1,2-diisoheptadecanoylglycerol (15-methyl-hexadecanoyl, iso-C17) + L-serine -> CMP + H+ + Phosphatidylserine (15-methyl-hexadecanoyl, iso-C17) | cytosol | - | unknown gene | -
PSDI17: isoheptadecanoyl-phosphatidylserine decarboxylase | H+ + Phosphatidylserine (15-methyl-hexadecanoyl, iso-C17) -> CO2 + Phosphatidylethanolamine (15-methyl-hexadecanoyl, iso-C17) | cytosol | - | unknown gene | -
PAI17P: isoheptadecanoyl-phosphatidic acid phosphatase | H2O + 1,2-diisoheptadecanoyl-sn-glycerol 3-phosphate (15-methyl-hexadecanoyl, iso-C17) -> 1,2-Diisoheptadecanoyl-sn-glycerol + phosphate | cytosol | - | unknown gene | -
G3PCT: glycerol-3-phosphate cytidylyltransferase | CTP + Glycerol 3-phosphate + H+ -> CDPglycerol + Diphosphate | cytosol | 2.7.7.39 | g.209340.CDS.2720 | -
G3PD8i: glycerol 3 phosphate dehydrogenase FAD irreversible | FAD + Glycerol 3-phosphate -> Dihydroxyacetone phosphate + FADH2 | cytosol | - | g.209340.CDS.3588 or g.209340.CDS.2538 | -
PSSA180: Phosphatidylserine syntase (n-C18:0) | CDP-1,2-dioctadecanoylglycerol + L-serine -> CMP + H+ + phosphatidylserine (dioctadecanoyl, n-C18:0) | cytosol | 2.7.8.8 | unknown gene | -
PSD180: Phosphatidylserine decarboxylase (n-C18:0) | H+ + phosphatidylserine (dioctadecanoyl, n-C18:0) -> CO2 + phosphatidylethanolamine (dioctadecanoyl, n-C18:0) | cytosol | 4.1.1.65 | unknown gene | -
GPDDA1: Glycerophosphodiester Phosphodiesterase (Glycerophosphocholine) | sn-Glycero-3-phosphocholine + H2O -> Choline + Glycerol 3-phosphate + H+ | cytosol | 3.1.4.2, 3.1.4.46 | g.209340.CDS.4441 or g.209340.CDS.2174 or g.209340.CDS.2634 or g.209340.CDS.5594 | -
LPLIPAL1E120: Lysophospholipase L1 (2-acylglycerophosphoethanolamine, n-C12:0) | 1-Acyl-sn-glycero-3-phosphoethanolamine (n-C12:0) + H2O -> laurate + sn-Glycero-3-phosphoethanolamine + H+ | cytosol | - | g.209340.CDS.2239 | -
GPDDA2: Glycerophosphodiester phosphodiesterase (Glycerophosphoethanolamine) | sn-Glycero-3-phosphoethanolamine + H2O -> Ethanolamine + Glycerol 3-phosphate + H+ | cytosol | 3.1.4.2, 3.1.4.46 | g.209340.CDS.4441 or g.209340.CDS.2174 or g.209340.CDS.2634 or g.209340.CDS.5594 | -
LPLIPAL1E140: Lysophospholipase L1 (2-acylglycerophosphoethanolamine, n-C14:0) | 1-Acyl-sn-glycero-3-phosphoethanolamine (n-C14:0) + H2O -> sn-Glycero-3-phosphoethanolamine + H+ + tetradecanoate (n-C14:0) | cytosol | - | g.209340.CDS.2239 | -
LPLIPAL1E141: Lysophospholipase L1 (2-acylglycerophosphoethanolamine, n-C14:1) | 1-Acyl-sn-glycero-3-phosphoethanolamine (n-C14:1) + H2O -> sn-Glycero-3-phosphoethanolamine + H+ + tetradecenoate (n-C14:1) | cytosol | - | g.209340.CDS.2239 | -
LPLIPAL1E160: Lysophospholipase L1 (2-acylglycerophosphoethanolamine, n-C16:0) | 1-Acyl-sn-glycero-3-phosphoethanolamine (n-C16:0) + H2O -> sn-Glycero-3-phosphoethanolamine + H+ + Hexadecanoate (n-C16:0) | cytosol | - | g.209340.CDS.2239 | -
LPLIPAL1E161: Lysophospholipase L1 (2-acylglycerophosphoethanolamine, n-C16:1) | 1-Acyl-sn-glycero-3-phosphoethanolamine (n-C16:1) + H2O -> sn-Glycero-3-phosphoethanolamine + H+ + Hexadecenoate (n-C16:1) | cytosol | - | g.209340.CDS.2239 | -
LPLIPAL1E180: Lysophospholipase L1 (2-acylglycerophosphoethanolamine, n-C18:0) | 1-Acyl-sn-glycero-3-phosphoethanolamine (n-C18:0) + H2O -> sn-Glycero-3-phosphoethanolamine + H+ + octadecanoate (n-C18:0) | cytosol | - | g.209340.CDS.2239 | -
LPLIPAL1E181: Lysophospholipase L1 (2-acylglycerophosphoethanolamine, n-C18:1) | 1-Acyl-sn-glycero-3-phosphoethanolamine (n-C18:1) + H2O -> sn-Glycero-3-phosphoethanolamine + H+ + octadecenoate (n-C18:1) | cytosol | - | g.209340.CDS.2239 | -
LPLIPAL1G120: Lysophospholipase L1 (2-acylglycerophosphoglycerol, n-C12:0) | 1-Acyl-sn-glycero-3-phosphoglycerol (n-C12:0) + H2O -> laurate + Glycerophosphoglycerol + H+ | cytosol | - | g.209340.CDS.2239 | -
GPDDA4: Glycerophosphodiester phosphodiesterase (Glycerophosphoglycerol) | Glycerophosphoglycerol + H2O -> Glycerol 3-phosphate + Glycerol + H+ | cytosol | 3.1.4.46 | g.209340.CDS.5594 or g.209340.CDS.2634 or g.209340.CDS.2174 or g.209340.CDS.4441 | -
LPLIPAL1G140: Lysophospholipase L1 (2-acylglycerophosphoglycerol, n-C14:0) | 1-Acyl-sn-glycero-3-phosphoglycerol (n-C14:0) + H2O -> Glycerophosphoglycerol + H+ + tetradecanoate (n-C14:0) | cytosol | - | g.209340.CDS.2239 | -
LPLIPAL1G141: Lysophospholipase L1 (2-acylglycerophosphoglycerol, n-C14:1) | 1-Acyl-sn-glycero-3-phosphoglycerol (n-C14:1) + H2O -> Glycerophosphoglycerol + H+ + tetradecenoate (n-C14:1) | cytosol | - | g.209340.CDS.2239 | -
LPLIPAL1G160: Lysophospholipase L1 (2-acylglycerophosphoglycerol, n-C16:0) | 1-Acyl-sn-glycero-3-phosphoglycerol (n-C16:0) + H2O -> Glycerophosphoglycerol + H+ + Hexadecanoate (n-C16:0) | cytosol | - | g.209340.CDS.2239 | -
LPLIPAL1G161: Lysophospholipase L1 (2-acylglycerophosphoglycerol, n-C16:1) | 1-Acyl-sn-glycero-3-phosphoglycerol (n-C16:1) + H2O -> Glycerophosphoglycerol + H+ + Hexadecenoate (n-C16:1) | cytosol | - | g.209340.CDS.2239 | -
LPLIPAL1G180: Lysophospholipase L1 (2-acylglycerophosphoglycerol, n-C18:0) | 1-Acyl-sn-glycero-3-phosphoglycerol (n-C18:0) + H2O -> Glycerophosphoglycerol + H+ + octadecanoate (n-C18:0) | cytosol | - | g.209340.CDS.2239 | -
LPLIPAL1G181: Lysophospholipase L1 (2-acylglycerophosphoglycerol, n-C18:1) | 1-Acyl-sn-glycero-3-phosphoglycerol (n-C18:1) + H2O -> Glycerophosphoglycerol + H+ + octadecenoate (n-C18:1) | cytosol | - | g.209340.CDS.2239 | -
LPLIPAL2A120: Lysophospholipase L2 (2-acylglycerophosphotidate, n-C12:0) | 2-dodecanoyl-sn-glycerol 3-phosphate + H2O -> laurate + Glycerol 3-phosphate + 2 H+ | cytosol | 3.1.1.5 | g.209340.CDS.2239 | -
LPLIPAL2A140: Lysophospholipase L2 (2-acylglycerophosphotidate, n-C14:0) | 2-tetradecanoyl-sn-glycerol 3-phosphate + H2O -> Glycerol 3-phosphate + 2 H+ + tetradecanoate (n-C14:0) | cytosol | 3.1.1.5 | g.209340.CDS.2239 | -
LPLIPAL2A141: Lysophospholipase L2 (2-acylglycerophosphotidate, n-C14:1) | 2-tetradec-7-enoyl-sn-glycerol 3-phosphate + H2O -> Glycerol 3-phosphate + 2 H+ + tetradecenoate (n-C14:1) | cytosol | 3.1.1.5 | g.209340.CDS.2239 | -
LPLIPAL2A160: Lysophospholipase L2 (2-acylglycerophosphotidate, n-C16:0) | 2-hexadecanoyl-sn-glycerol 3-phosphate + H2O -> Glycerol 3-phosphate + 2 H+ + Hexadecanoate (n-C16:0) | cytosol | 3.1.1.5 | g.209340.CDS.2239 | -
LPLIPAL2A161: Lysophospholipase L2 (2-acylglycerophosphotidate, n-C16:1) | 2-hexadec-9-enoyl-sn-glycerol 3-phosphate + H2O -> Glycerol 3-phosphate + 2 H+ + Hexadecenoate (n-C16:1) | cytosol | - | g.209340.CDS.2239 | -
LPLIPAL2A180: Lysophospholipase L2 (2-acylglycerophosphotidate, n-C18:0) | 2-octadecanoyl-sn-glycerol 3-phosphate + H2O -> Glycerol 3-phosphate + 2 H+ + octadecanoate (n-C18:0) | cytosol | 3.1.1.5 | g.209340.CDS.2239 | -
LPLIPAL2A181: Lysophospholipase L2 (2-acylglycerophosphotidate, n-C18:1) | 2-octadec-11-enoyl-sn-glycerol 3-phosphate + H2O -> Glycerol 3-phosphate + 2 H+ + octadecenoate (n-C18:1) | cytosol | - | g.209340.CDS.2239 | -
LPLIPAL2E120: Lysophospholipase L2 (2-acylglycerophosphoethanolamine, n-C12:0) | 2-Acyl-sn-glycero-3-phosphoethanolamine (n-C12:0) + H2O -> laurate + sn-Glycero-3-phosphoethanolamine + H+ | cytosol | - | g.209340.CDS.2239 | -
LPLIPAL2E140: Lysophospholipase L2 (2-acylglycerophosphoethanolamine, n-C14:0) | 2-Acyl-sn-glycero-3-phosphoethanolamine (n-C14:0) + H2O -> sn-Glycero-3-phosphoethanolamine + H+ + tetradecanoate (n-C14:0) | cytosol | - | g.209340.CDS.2239 | -
LPLIPAL2E141: Lysophospholipase L2 (2-acylglycerophosphoethanolamine, n-C14:1) | 2-Acyl-sn-glycero-3-phosphoethanolamine (n-C14:1) + H2O -> sn-Glycero-3-phosphoethanolamine + H+ + tetradecenoate (n-C14:1) | cytosol | - | g.209340.CDS.2239 | -
LPLIPAL2E160: Lysophospholipase L2 (2-acylglycerophosphoethanolamine, n-C16:0) | 2-Acyl-sn-glycero-3-phosphoethanolamine (n-C16:0) + H2O -> sn-Glycero-3-phosphoethanolamine + H+ + Hexadecanoate (n-C16:0) | cytosol | 3.1.1.5 | g.209340.CDS.2239 | -
LPLIPAL2E161: Lysophospholipase L2 (2-acylglycerophosphoethanolamine, n-C16:1) | 2-Acyl-sn-glycero-3-phosphoethanolamine (n-C16:1) + H2O -> sn-Glycero-3-phosphoethanolamine + H+ + Hexadecenoate (n-C16:1) | cytosol | - | g.209340.CDS.2239 | -
LPLIPAL2E180: Lysophospholipase L2 (2-acylglycerophosphoethanolamine, n-C18:0) | 2-Acyl-sn-glycero-3-phosphoethanolamine (n-C18:0) + H2O -> sn-Glycero-3-phosphoethanolamine + H+ + octadecanoate (n-C18:0) | cytosol | 3.1.1.5 | g.209340.CDS.2239 | -
LPLIPAL2E181: Lysophospholipase L2 (2-acylglycerophosphoethanolamine, n-C18:1) | 2-Acyl-sn-glycero-3-phosphoethanolamine (n-C18:1) + H2O -> sn-Glycero-3-phosphoethanolamine + H+ + octadecenoate (n-C18:1) | cytosol | - | g.209340.CDS.2239 | -
LPLIPAL2G120: Lysophospholipase L2 (2-acylglycerophosphoglycerol, n-C12:0) | 2-Acyl-sn-glycero-3-phosphoglycerol (n-C12:0) + H2O -> laurate + Glycerophosphoglycerol + H+ | cytosol | - | g.209340.CDS.2239 | -
LPLIPAL2G140: Lysophospholipase L2 (2-acylglycerophosphoglycerol, n-C14:0) | 2-Acyl-sn-glycero-3-phosphoglycerol (n-C14:0) + H2O -> Glycerophosphoglycerol + H+ + tetradecanoate (n-C14:0) | cytosol | - | g.209340.CDS.2239 | -
LPLIPAL2G141: Lysophospholipase L2 (2-acylglycerophosphoglycerol, n-C14:1) | 2-Acyl-sn-glycero-3-phosphoglycerol (n-C14:1) + H2O -> Glycerophosphoglycerol + H+ + tetradecenoate (n-C14:1) | cytosol | - | g.209340.CDS.2239 | -
LPLIPAL2G160: Lysophospholipase L2 (2-acylglycerophosphoglycerol, n-C16:0) | 2-Acyl-sn-glycero-3-phosphoglycerol (n-C16:0) + H2O -> Glycerophosphoglycerol + H+ + Hexadecanoate (n-C16:0) | cytosol | - | g.209340.CDS.2239 | -
LPLIPAL2G161: Lysophospholipase L2 (2-acylglycerophosphoglycerol, n-C16:1) | 2-Acyl-sn-glycero-3-phosphoglycerol (n-C16:1) + H2O -> Glycerophosphoglycerol + H+ + Hexadecenoate (n-C16:1) | cytosol | - | g.209340.CDS.2239 | -
LPLIPAL2G180: Lysophospholipase L2 (2-acylglycerophosphoglycerol, n-C18:0) | 2-Acyl-sn-glycero-3-phosphoglycerol (n-C18:0) + H2O -> Glycerophosphoglycerol + H+ + octadecanoate (n-C18:0) | cytosol | - | g.209340.CDS.2239 | -
LPLIPAL2G181: Lysophospholipase L2 (2-acylglycerophosphoglycerol, n-C18:1) | 2-Acyl-sn-glycero-3-phosphoglycerol (n-C18:1) + H2O -> Glycerophosphoglycerol + H+ + octadecenoate (n-C18:1) | cytosol | - | g.209340.CDS.2239 | -
PETHCT: Phosphoethanolamine Cytidyltransferase | CTP + O-phosphonatoethanaminium(1-) + H+ -> CDP-ethanolamine(1-) + Diphosphate | cytosol | 2.7.7.14 | g.209340.CDS.4364 | -